One subsystem of Path2Models BMID000000140274, a genome-scale metabolic model of Dehalococcoides sp. (strain VS): 2 reactions and 2 genes.
The model assigns no subsystems; reactions are grouped by the KEGG pathway of their KEGG reaction, so a group may be only a fragment of its pathway. Arrows are two-way because the pipeline did not curate directions.

reaction | equation | compartment | EC | gene rule | PMID
L-tyrosine:2-oxoglutarate aminotransferase | 2-oxoglutarate + L-tyrosine zwitterion <=> 3-(4-hydroxyphenyl)pyruvate + L-glutamate | intracellular | 2.6.1.1, 2.6.1.5, 2.6.1.57, 2.6.1.9 | DhcVS_593 or DhcVS_747 | -
L-Tyrosine:oxygen oxidoreductase (deaminating) | H(+) + H2O + dioxygen + L-tyrosine zwitterion <=> H(+) + NH4(+) + 3-(4-hydroxyphenyl)pyruvate + hydrogen peroxide | intracellular | 1.4.3.2 | DhcVS_593 or DhcVS_747 | -

Subsystem: Isoquinoline alkaloid biosynthesis